AGORA2 Bacillus cereus HuB13 1: Heme synthesis
Organism: Bacillus cereus HuB13 1
10 reactions and 16 genes.

- L-Glutamate 1-semialdehyde <=> 5-Amino-4-oxopentanoate in the cytosol. glutamate-1-semialdehyde aminotransferase (EC 5.4.3.8), encoded by IGG_RS25905 or IGG_RS00850.
- 2 5-Amino-4-oxopentanoate => 2 Water + proton + Porphobilinogen in the cytosol. Porphobilinogen Synthase (EC 4.2.1.24), encoded by IGG_RS25910.
- Water + 4 Porphobilinogen => Hydroxymethylbilane + 4 Ammonium in the cytosol. Hydroxymethylbilane Synthase (EC 2.5.1.61, 4.3.1.8), encoded by IGG_RS25920.
- Hydroxymethylbilane => Water + Uroporphyrinogen III in the cytosol. Uroporphyrinogen-Iii Synthase (EC 4.2.1.75), encoded by (IGG_RS10660 or IGG_RS25915 or WP_000992340.1) or (WP_000598123.1 or IGG_RS11845).
- 4 proton + Uroporphyrinogen III => 4 Carbon dioxide + Coproporphyrinogen III in the cytosol. Uroporphyrinogen Decarboxylase (Uroporphyrinogen Iii) (EC 4.1.1.37), encoded by IGG_RS03995.
- Coproporphyrinogen III + 2 proton + O2 => 2 Carbon dioxide + 2 Water + Protoporphyrinogen IX in the cytosol. Coproporphyrinogen Oxidase (O2 Required) (EC 1.3.3.3), encoded by IGG_RS25180.
- 3 O2 + 2 Protoporphyrinogen IX => 6 Water + 2 Protoporphyrin in the cytosol. protoporphyrin hydrolase (EC 1.3.3.4), encoded by IGG_RS04005 or IGG_RS12155.
- Fe2+ + Protoporphyrin => 2 proton + Protoheme in the cytosol. Ferrochelatase, Cytosol, encoded by IGG_RS04000 or IGG_RS05390.
- Farnesyl diphosphate + Water + Protoheme => Heme O + Diphosphate in the cytosol. Heme O synthase (EC 2.5.1.-), encoded by IGG_RS23200.
- UroporphyrinogenI + 4 proton => 4 Carbon dioxide + Coproporphyrinogen I in the cytosol. uroporphyrinogen decarboxylase (uroporphyrinogen I) (EC 4.1.1.37), encoded by IGG_RS03995.

Genes: IGG_RS25180, IGG_RS04000, IGG_RS05390, IGG_RS25905, IGG_RS00850, IGG_RS23200, IGG_RS25920, IGG_RS25910, IGG_RS04005, IGG_RS12155, IGG_RS10660, IGG_RS25915, WP_000992340.1, WP_000598123.1, IGG_RS11845, IGG_RS03995